AGORA2 Enterobacter cloacae subsp cloacae GS1: Cholesterol metabolism
Organism: Enterobacter cloacae subsp cloacae GS1
4 reactions and 3 genes.

1. Dimethylallyltranstransferase, EC 2.5.1.1
   Dimethylallyl diphosphate + Isopentenyl diphosphate => Geranyl diphosphate + Diphosphate  (cytosol)
   Genes: PGS1_18155 and unknown gene and PGS1_09910 and unknown gene

2. Geranyltranstransferase, EC 2.5.1.10
   Geranyl diphosphate + Isopentenyl diphosphate => Farnesyl diphosphate + Diphosphate  (cytosol)
   Genes: unknown gene and PGS1_09910 and PGS1_18155 and unknown gene

3. Farnesyltranstransferase, EC 2.5.1.29
   Farnesyl diphosphate + Isopentenyl diphosphate => 2-trans,6-trans,10-trans-geranylgeranyl diphosphate(3-) + Diphosphate  (cytosol)
   Genes: PGS1_18155

4. Farnesyltranstransferase (Trans, Trans, Cis-Geranylgeranyl Diphosphate-Generating), EC 2.5.1.-
   Farnesyl diphosphate + Isopentenyl diphosphate => Diphosphate + trans,trans,cis-Geranylgeranyl diphosphate  (cytosol)
   Genes: PGS1_00842